A KEGG organism pathway
Organism: Streptomyces paludis (Prokaryotes > Bacteria > Actinomycetota > Streptomyces)
Derived from the reference map by orthology, which does not show that the pathway is active here.
Only part of this genome's gene assignments is listed here. (part 1 of 3)

## Reaction sequence 1
1. Pyruvate <=> (S)-2-Acetolactate. (S)-2-Acetolactate + CO2 <=> 2 Pyruvate (R00226, EC 2.2.1.6). Catalysed by acetolactate synthase I/II/III large subunit: DVK44_09960, DVK44_25550, DVK44_33600, DVK44_34570; acetolactate synthase I/III small subunit: DVK44_25555.
2. (S)-2-Acetolactate <=> 3-Hydroxy-3-methyl-2-oxobutanoic acid (R05071, EC 1.1.1.86). Catalysed by ketol-acid reductoisomerase: DVK44_25560.
3. 3-Hydroxy-3-methyl-2-oxobutanoic acid <=> (R)-2,3-Dihydroxy-3-methylbutanoate. (R)-2,3-Dihydroxy-3-methylbutanoate + NADP+ <=> 3-Hydroxy-3-methyl-2-oxobutanoic acid + NADPH + H+ (R04440, EC 1.1.1.86). Catalysed by ketol-acid reductoisomerase: DVK44_25560.
  Alternative to steps 2-3: (S)-2-Acetolactate => (R)-2,3-Dihydroxy-3-methylbutanoate. (R)-2,3-Dihydroxy-3-methylbutanoate + NADP+ <=> (S)-2-Acetolactate + NADPH + H+ (R04439, EC 1.1.1.86). Catalysed by ketol-acid reductoisomerase: DVK44_25560.
4. (R)-2,3-Dihydroxy-3-methylbutanoate <=> 3-Methyl-2-oxobutanoic acid. (R)-2,3-Dihydroxy-3-methylbutanoate <=> 3-Methyl-2-oxobutanoic acid + H2O (R04441, EC 4.2.1.9). Catalysed by dihydroxy-acid dehydratase: DVK44_13090.
5. 3-Methyl-2-oxobutanoic acid <=> L-Valine. L-Valine + 2-Oxoglutarate <=> 3-Methyl-2-oxobutanoic acid + L-Glutamate (R01214, EC 2.6.1.42). Catalysed by branched-chain amino acid aminotransferase: DVK44_03530, DVK44_25610.
6. New starting compound: 2-Oxobutanoate <=> (S)-2-Aceto-2-hydroxybutanoate. Pyruvate + 2-Oxobutanoate <=> (S)-2-Aceto-2-hydroxybutanoate + CO2 (R08648, EC 2.2.1.6). Catalysed by acetolactate synthase I/II/III large subunit: DVK44_09960, DVK44_25550, DVK44_33600, DVK44_34570; acetolactate synthase I/III small subunit: DVK44_25555.
7. (S)-2-Aceto-2-hydroxybutanoate <=> (R)-3-Hydroxy-3-methyl-2-oxopentanoate (R05069, EC 1.1.1.86). Catalysed by ketol-acid reductoisomerase: DVK44_25560.
8. (R)-3-Hydroxy-3-methyl-2-oxopentanoate <=> (R)-2,3-Dihydroxy-3-methylpentanoate. (R)-2,3-Dihydroxy-3-methylpentanoate + NADP+ <=> (R)-3-Hydroxy-3-methyl-2-oxopentanoate + NADPH + H+ (R05068, EC 1.1.1.86). Catalysed by ketol-acid reductoisomerase: DVK44_25560.
9. (R)-2,3-Dihydroxy-3-methylpentanoate <=> (S)-3-Methyl-2-oxopentanoic acid. (R)-2,3-Dihydroxy-3-methylpentanoate <=> (S)-3-Methyl-2-oxopentanoic acid + H2O (R05070, EC 4.2.1.9). Catalysed by dihydroxy-acid dehydratase: DVK44_13090.
10. (S)-3-Methyl-2-oxopentanoic acid <=> L-Isoleucine. L-Isoleucine + 2-Oxoglutarate <=> (S)-3-Methyl-2-oxopentanoic acid + L-Glutamate (R02199, EC 2.6.1.42). Catalysed by branched-chain amino acid aminotransferase: DVK44_03530, DVK44_25610.

## Reaction sequence 2
1. 5-Phospho-alpha-D-ribose 1-diphosphate <=> 1-(5-Phospho-D-ribosyl)-ATP. 1-(5-Phospho-D-ribosyl)-ATP + Diphosphate <=> ATP + 5-Phospho-alpha-D-ribose 1-diphosphate (R01071, EC 2.4.2.17). Catalysed by ATP phosphoribosyltransferase: DVK44_03115.
2. 1-(5-Phospho-D-ribosyl)-ATP <=> Phosphoribosyl-AMP. 1-(5-Phospho-D-ribosyl)-ATP + H2O <=> Phosphoribosyl-AMP + Diphosphate (R04035, EC 3.6.1.31). Catalysed by phosphoribosyl-ATP pyrophosphohydrolase: DVK44_03120.
3. Phosphoribosyl-AMP <=> 5-(5-Phospho-D-ribosylaminoformimino)-1-(5-phosphoribosyl)-imidazole-4-carboxamide. Phosphoribosyl-AMP + H2O <=> 5-(5-Phospho-D-ribosylaminoformimino)-1-(5-phosphoribosyl)-imidazole-4-carboxamide (R04037, EC 3.5.4.19). Catalysed by phosphoribosyl-AMP cyclohydrolase: DVK44_06140.
4. 5-(5-Phospho-D-ribosylaminoformimino)-1-(5-phosphoribosyl)-imidazole-4-carboxamide <=> N-(5'-Phospho-D-1'-ribulosylformimino)-5-amino-1-(5''-phospho-D-ribosyl)-4-imidazolecarboxamide (R04640, EC 5.3.1.16). Catalysed by phosphoribosyl isomerase A: DVK44_06165.
5. N-(5'-Phospho-D-1'-ribulosylformimino)-5-amino-1-(5''-phospho-D-ribosyl)-4-imidazolecarboxamide <=> D-erythro-1-(Imidazol-4-yl)glycerol 3-phosphate. N-(5'-Phospho-D-1'-ribulosylformimino)-5-amino-1-(5''-phospho-D-ribosyl)-4-imidazolecarboxamide + L-Glutamine <=> D-erythro-1-(Imidazol-4-yl)glycerol 3-phosphate + 1-(5'-Phosphoribosyl)-5-amino-4-imidazolecarboxamide + L-Glutamate (R04558, EC 4.3.2.10). Catalysed by imidazole glycerol-phosphate synthase subunit HisF: DVK44_06155; imidazole glycerol-phosphate synthase subunit HisH: DVK44_06170.
6. D-erythro-1-(Imidazol-4-yl)glycerol 3-phosphate <=> 3-(Imidazol-4-yl)-2-oxopropyl phosphate. D-erythro-1-(Imidazol-4-yl)glycerol 3-phosphate <=> 3-(Imidazol-4-yl)-2-oxopropyl phosphate + H2O (R03457, EC 4.2.1.19). Catalysed by imidazoleglycerol-phosphate dehydratase: DVK44_06175.
7. 3-(Imidazol-4-yl)-2-oxopropyl phosphate <=> L-Histidinol phosphate. L-Histidinol phosphate + 2-Oxoglutarate <=> 3-(Imidazol-4-yl)-2-oxopropyl phosphate + L-Glutamate (R03243, EC 2.6.1.9). Catalysed by histidinol-phosphate aminotransferase: DVK44_05305, DVK44_06180, hisC (DVK44_15290).
8. L-Histidinol phosphate <=> L-Histidinol. L-Histidinol phosphate + H2O <=> L-Histidinol + Orthophosphate (R03013, EC 3.1.3.15). Catalysed by histidinol-phosphatase: hisN (DVK44_23610).
9. L-Histidinol <=> L-Histidinal. L-Histidinol + NAD+ <=> L-Histidinal + NADH + H+ (R03012, EC 1.1.1.23). Catalysed by histidinol dehydrogenase: hisD (DVK44_06185).
10. L-Histidinal <=> L-Histidine. L-Histidinal + H2O + NAD+ <=> L-Histidine + NADH + H+ (R01163, EC 1.1.1.23). Catalysed by histidinol dehydrogenase: hisD.

## Reaction sequence 3
1. L-Glutamate <=> L-Glutamyl-tRNA(Glu). tRNA(Glu) + L-Glutamate + ATP <=> L-Glutamyl-tRNA(Glu) + Diphosphate + AMP (R05578, EC 6.1.1.17). Catalysed by glutamyl-tRNA synthetase: DVK44_25700.
2. L-Glutamyl-tRNA(Glu) <=> (S)-4-Amino-5-oxopentanoate. L-Glutamyl-tRNA(Glu) + NADPH + H+ <=> (S)-4-Amino-5-oxopentanoate + tRNA(Glu) + NADP+ (R04109, EC 1.2.1.70). Catalysed by glutamyl-tRNA reductase: DVK44_12965.
3. (S)-4-Amino-5-oxopentanoate <=> 5-Aminolevulinate. 5-Aminolevulinate <=> (S)-4-Amino-5-oxopentanoate (R02272, EC 5.4.3.8). Catalysed by glutamate-1-semialdehyde 2,1-aminomutase: hemL (DVK44_12650).
4. 5-Aminolevulinate <=> Porphobilinogen. 2 5-Aminolevulinate <=> Porphobilinogen + 2 H2O (R00036, EC 4.2.1.24). Catalysed by porphobilinogen synthase: DVK44_05325, DVK44_12950.
5. Porphobilinogen <=> Hydroxymethylbilane. 4 Porphobilinogen + H2O <=> Hydroxymethylbilane + 4 Ammonia (R00084, EC 2.5.1.61). Catalysed by hydroxymethylbilane synthase: DVK44_05320, DVK44_12960.
6. Hydroxymethylbilane <=> Uroporphyrinogen III. Hydroxymethylbilane <=> Uroporphyrinogen III + H2O (R03165, EC 4.2.1.75). Catalysed by uroporphyrinogen-III synthase: DVK44_10835; uroporphyrinogen III methyltransferase / synthase: DVK44_12955.
7. Uroporphyrinogen III <=> Coproporphyrinogen III. Uroporphyrinogen III <=> Coproporphyrinogen III + 4 CO2 (R03197, EC 4.1.1.37). Catalysed by uroporphyrinogen decarboxylase: DVK44_28415.
8. Coproporphyrinogen III <=> Protoporphyrinogen IX. Coproporphyrinogen III + 2 S-Adenosyl-L-methionine <=> Protoporphyrinogen IX + 2 CO2 + 2 L-Methionine + 2 5'-Deoxyadenosine (R06895, EC 1.3.98.3). Catalysed by oxygen-independent coproporphyrinogen III oxidase: DVK44_30905.
9. Protoporphyrinogen IX <=> Protoporphyrin. Protoporphyrinogen IX + 3 Oxygen <=> Protoporphyrin + 3 Hydrogen peroxide (R03222, EC 1.3.3.4). Catalysed by protoporphyrinogen/coproporphyrinogen III oxidase: hemG (DVK44_28430).
10. Protoporphyrin <=> Heme. Protoporphyrin + Fe2+ <=> Heme + 2 H+ (R00310, EC 4.98.1.1). Catalysed by protoporphyrin/coproporphyrin ferrochelatase: DVK44_26920.

## Reaction sequence 4
1. GTP <=> 2,5-Diamino-6-(5-phospho-D-ribosylamino)pyrimidin-4(3H)-one. GTP + 4 H2O <=> Formate + 2,5-Diamino-6-(5-phospho-D-ribosylamino)pyrimidin-4(3H)-one + 2 Orthophosphate (R00425, EC 3.5.4.25). Catalysed by GTP cyclohydrolase II: ribA (DVK44_17565); 3,4-dihydroxy 2-butanone 4-phosphate synthase / GTP cyclohydrolase II: ribA (DVK44_17565), DVK44_03130.
2. 2,5-Diamino-6-(5-phospho-D-ribosylamino)pyrimidin-4(3H)-one <=> 5-Amino-6-(5'-phosphoribosylamino)uracil. 2,5-Diamino-6-(5-phospho-D-ribosylamino)pyrimidin-4(3H)-one + H2O <=> 5-Amino-6-(5'-phosphoribosylamino)uracil + Ammonia (R03459, EC 3.5.4.26). Catalysed by diaminohydroxyphosphoribosylaminopyrimidine deaminase / 5-amino-6-(5-phosphoribosylamino)uracil reductase: ribD (DVK44_03145), DVK44_17575.
3. 5-Amino-6-(5'-phosphoribosylamino)uracil <=> 5-Amino-6-(5'-phospho-D-ribitylamino)uracil. 5-Amino-6-(5'-phospho-D-ribitylamino)uracil + NADP+ <=> 5-Amino-6-(5'-phosphoribosylamino)uracil + NADPH + H+ (R03458, EC 1.1.1.193). Catalysed by diaminohydroxyphosphoribosylaminopyrimidine deaminase / 5-amino-6-(5-phosphoribosylamino)uracil reductase: ribD, DVK44_17575.
4. 5-Amino-6-(5'-phospho-D-ribitylamino)uracil <=> 5-Amino-6-(1-D-ribitylamino)uracil. 5-Amino-6-(5'-phospho-D-ribitylamino)uracil + H2O <=> 5-Amino-6-(1-D-ribitylamino)uracil + Orthophosphate (R07280, EC 3.1.3.104). Catalysed by FMN hydrolase / 5-amino-6-(5-phospho-D-ribitylamino)uracil phosphatase: DVK44_07830.
5. New starting compound: D-Ribulose 5-phosphate <=> L-3,4-Dihydroxybutan-2-one 4-phosphate. D-Ribulose 5-phosphate <=> L-3,4-Dihydroxybutan-2-one 4-phosphate + Formate (R07281, EC 4.1.99.12). Catalysed by 3,4-dihydroxy 2-butanone 4-phosphate synthase / GTP cyclohydrolase II: ribA, DVK44_03130.
6. 5-Amino-6-(1-D-ribitylamino)uracil + L-3,4-Dihydroxybutan-2-one 4-phosphate <=> 6,7-Dimethyl-8-(D-ribityl)lumazine. 5-Amino-6-(1-D-ribitylamino)uracil + L-3,4-Dihydroxybutan-2-one 4-phosphate <=> 6,7-Dimethyl-8-(D-ribityl)lumazine + 2 H2O + Orthophosphate (R04457, EC 2.5.1.78). Catalysed by 6,7-dimethyl-8-ribityllumazine synthase: DVK44_03125.
7. 6,7-Dimethyl-8-(D-ribityl)lumazine <=> Riboflavin. 2 6,7-Dimethyl-8-(D-ribityl)lumazine <=> Riboflavin + 5-Amino-6-(1-D-ribitylamino)uracil (R00066, EC 2.5.1.9). Catalysed by riboflavin synthase: DVK44_03140.
8. Riboflavin <=> FMN. ATP + Riboflavin <=> ADP + FMN (R00549, EC 2.7.1.26). Catalysed by riboflavin kinase / FMN adenylyltransferase: DVK44_26280.
9. FMN <=> FAD. ATP + FMN <=> Diphosphate + FAD (R00161, EC 2.7.7.2). Catalysed by riboflavin kinase / FMN adenylyltransferase: DVK44_26280.

## Reaction sequence 5
1. L-Glutamyl-tRNA(Glu) <=> (S)-4-Amino-5-oxopentanoate. Reaction R04109 (DVK44_12965), as in step 2 of reaction sequence 3.
2. (S)-4-Amino-5-oxopentanoate <=> 5-Aminolevulinate. Reaction R02272 (hemL), as in step 3 of reaction sequence 3.
3. 5-Aminolevulinate <=> Porphobilinogen. Reaction R00036 (DVK44_05325, DVK44_12950), as in step 4 of reaction sequence 3.
4. Porphobilinogen <=> Hydroxymethylbilane. Reaction R00084 (DVK44_05320, DVK44_12960), as in step 5 of reaction sequence 3.
5. Hydroxymethylbilane <=> Uroporphyrinogen III. Reaction R03165 (DVK44_10835, DVK44_12955), as in step 6 of reaction sequence 3.
6. Uroporphyrinogen III <=> Precorrin 2. 2 S-Adenosyl-L-methionine + Uroporphyrinogen III <=> 2 S-Adenosyl-L-homocysteine + Precorrin 2 (R03194, EC 2.1.1.107). Catalysed by uroporphyrin-III C-methyltransferase / precorrin-2 dehydrogenase / sirohydrochlorin ferrochelatase: cobA (DVK44_03580); uroporphyrinogen III methyltransferase / synthase: DVK44_12955.
7. Precorrin 2 <=> Sirohydrochlorin. Precorrin 2 + NAD+ <=> Sirohydrochlorin + NADH + H+ (R03947, EC 1.3.1.76). Catalysed by uroporphyrin-III C-methyltransferase / precorrin-2 dehydrogenase / sirohydrochlorin ferrochelatase: cobA.
8. Sirohydrochlorin <=> Siroheme. Siroheme + 2 H+ <=> Fe2+ + Sirohydrochlorin (R02864, EC 4.99.1.4). Catalysed by uroporphyrin-III C-methyltransferase / precorrin-2 dehydrogenase / sirohydrochlorin ferrochelatase: cobA.

## Reaction sequence 6
1. Acetyl-CoA <=> Acetoacetyl-CoA. 2 Acetyl-CoA <=> CoA + Acetoacetyl-CoA (R00238, EC 2.3.1.16, 2.3.1.9). Catalysed by acetyl-CoA C-acetyltransferase: DVK44_21245, DVK44_24655, DVK44_30710; acetyl-CoA acyltransferase: DVK44_28395.
2. Acetoacetyl-CoA + Acetyl-CoA <=> (S)-3-Hydroxy-3-methylglutaryl-CoA. (S)-3-Hydroxy-3-methylglutaryl-CoA + CoA <=> Acetyl-CoA + H2O + Acetoacetyl-CoA (R01978, EC 2.3.3.10). Catalysed by hydroxymethylglutaryl-CoA synthase: DVK44_34370.
3. (S)-3-Hydroxy-3-methylglutaryl-CoA <=> (R)-Mevalonate. (R)-Mevalonate + CoA + 2 NADP+ <=> (S)-3-Hydroxy-3-methylglutaryl-CoA + 2 NADPH + 2 H+ (R02082, EC 1.1.1.34). Catalysed by hydroxymethylglutaryl-CoA reductase (NADPH): DVK44_34365.
4. (R)-Mevalonate <=> (R)-5-Phosphomevalonate. ATP + (R)-Mevalonate <=> ADP + (R)-5-Phosphomevalonate (R02245, EC 2.7.1.36). Catalysed by mevalonate kinase: mvk (DVK44_34345).
5. (R)-5-Phosphomevalonate <=> (R)-5-Diphosphomevalonate. ATP + (R)-5-Phosphomevalonate <=> ADP + (R)-5-Diphosphomevalonate (R03245, EC 2.7.4.2). Catalysed by phosphomevalonate kinase: DVK44_34355.
6. (R)-5-Diphosphomevalonate <=> Isopentenyl diphosphate. ATP + (R)-5-Diphosphomevalonate <=> ADP + Orthophosphate + Isopentenyl diphosphate + CO2 (R01121, EC 4.1.1.33). Catalysed by diphosphomevalonate decarboxylase: mvaD (DVK44_34350).
7. Isopentenyl diphosphate <=> Dimethylallyl diphosphate (R01123, EC 5.3.3.2). Catalysed by isopentenyl-diphosphate Delta-isomerase: DVK44_30785, DVK44_34360.

## Reaction sequence 7
1. L-Aspartate <=> 4-Phospho-L-aspartate. ATP + L-Aspartate <=> ADP + 4-Phospho-L-aspartate (R00480, EC 2.7.2.4). Catalysed by aspartate kinase: DVK44_14270.
2. 4-Phospho-L-aspartate <=> L-Aspartate 4-semialdehyde. L-Aspartate 4-semialdehyde + Orthophosphate + NADP+ <=> 4-Phospho-L-aspartate + NADPH + H+ (R02291, EC 1.2.1.11). Catalysed by aspartate-semialdehyde dehydrogenase: DVK44_09285, DVK44_14265.
3. L-Aspartate 4-semialdehyde <=> L-Homoserine. L-Homoserine + NAD+ <=> L-Aspartate 4-semialdehyde + NADH + H+ (R01773, EC 1.1.1.3). Catalysed by homoserine dehydrogenase: DVK44_24410, DVK44_33680. Alternatively: L-Homoserine + NADP+ <=> L-Aspartate 4-semialdehyde + NADPH + H+ (R01775, EC 1.1.1.3). Catalysed by homoserine dehydrogenase: DVK44_24410, DVK44_33680.
4. L-Homoserine <=> O-Phospho-L-homoserine. ATP + L-Homoserine <=> ADP + O-Phospho-L-homoserine (R01771, EC 2.7.1.39). Catalysed by homoserine kinase: DVK44_24420; homoserine kinase type II: DVK44_33610.
5. O-Phospho-L-homoserine <=> L-Threonine. O-Phospho-L-homoserine + H2O <=> L-Threonine + Orthophosphate (R01466, EC 4.2.3.1). Catalysed by threonine synthase: DVK44_24415.

## Reaction sequence 8
1. L-Tryptophan <=> IPA imine. L-Tryptophan + Oxygen <=> IPA imine + Hydrogen peroxide (R11119, EC 1.4.3.-). Catalysed by tryptophan oxidase StaO: DVK44_01755.
2. IPA imine <=> Chromopyrrolate. 2 IPA imine <=> Chromopyrrolate (R11120). Catalysed by chromopyrrolic acid synthase: DVK44_01750.
3. Chromopyrrolate <=> K-252c. Chromopyrrolate + 2 Oxygen + 2 NADH + 3 H+ <=> K-252c + 2 CO2 + 3 H2O + 2 NAD+ (R11121, EC 1.13.12.-). Catalysed by flavin-dependent monooxygenase StaC: DVK44_01705; cytochrome P450 StaP: DVK44_01745.
4. K-252c <=> Holyrine A. K-252c + dTDP-L-ristosamine <=> Holyrine A + dTDP (R11122, EC 2.4.-.-). Catalysed by N-glycosyltransferase StaG: DVK44_01760.
5. Holyrine A <=> O-Demethyl-N-demethyl-staurosporine (R11123). Catalysed by cytochrome P450 StaN: DVK44_01765.
6. O-Demethyl-N-demethyl-staurosporine <=> 3'-Demethylstaurosporine (R11129). Catalysed by N-methyltransferase StaMA: DVK44_01740.
7. 3'-Demethylstaurosporine <=> Staurosporine. S-Adenosyl-L-methionine + 3'-Demethylstaurosporine <=> S-Adenosyl-L-homocysteine + Staurosporine (R05757, EC 2.1.1.139). Catalysed by O-methyltransferase StaMB: DVK44_01710.

## Reaction sequence 9
1. Ammonia <=> L-Glutamine. ATP + L-Glutamate + Ammonia <=> ADP + Orthophosphate + L-Glutamine (R00253, EC 6.3.1.2). Catalysed by glutamine synthetase: DVK44_00570, DVK44_03955, glnA (DVK44_06920), DVK44_06990, DVK44_07105.
2. L-Glutamine <=> Carbamoyl phosphate. 2 ATP + L-Glutamine + HCO3- + H2O <=> 2 ADP + Orthophosphate + L-Glutamate + Carbamoyl phosphate (R00575, EC 6.3.5.5). Catalysed by carbamoyl-phosphate synthase large subunit: DVK44_03250; carbamoyl-phosphate synthase small subunit: DVK44_03255.
3. Carbamoyl phosphate <=> L-Citrulline. Carbamoyl phosphate + L-Ornithine <=> Orthophosphate + L-Citrulline (R01398, EC 2.1.3.3). Catalysed by ornithine carbamoyltransferase: argF (DVK44_28185).
4. L-Citrulline <=> N-(L-Arginino)succinate. ATP + L-Citrulline + L-Aspartate <=> AMP + Diphosphate + N-(L-Arginino)succinate (R01954, EC 6.3.4.5). Catalysed by argininosuccinate synthase: DVK44_03675.
5. N-(L-Arginino)succinate <=> L-Arginine. N-(L-Arginino)succinate <=> Fumarate + L-Arginine (R01086, EC 4.3.2.1). Catalysed by argininosuccinate lyase: argH (DVK44_03670).
6. L-Arginine <=> CO2 + Ammonia. L-Arginine + 2 H2O <=> L-Ornithine + CO2 + 2 Ammonia (R13308, EC 3.5.3.27). Catalysed by arginine dihydrolase: DVK44_07370, DVK44_35395.

## Reaction sequence 10
1. 3-Methyl-2-oxobutanoic acid + Acetyl-CoA <=> alpha-Isopropylmalate. alpha-Isopropylmalate + CoA <=> Acetyl-CoA + 3-Methyl-2-oxobutanoic acid + H2O (R01213, EC 2.3.3.13). Catalysed by 2-isopropylmalate synthase: DVK44_02780, leuA (DVK44_08725), DVK44_25615.
2. alpha-Isopropylmalate <=> (2R,3S)-3-Isopropylmalate. alpha-Isopropylmalate <=> 2-Isopropylmaleate + H2O (R03968, EC 4.2.1.33). Catalysed by 3-isopropylmalate/(R)-2-methylmalate dehydratase large subunit: leuC (DVK44_25735); 3-isopropylmalate/(R)-2-methylmalate dehydratase small subunit: leuD (DVK44_25740). Then: (2R,3S)-3-Isopropylmalate <=> 2-Isopropylmaleate + H2O (R04001, EC 4.2.1.33). Catalysed by 3-isopropylmalate/(R)-2-methylmalate dehydratase large subunit: leuC; 3-isopropylmalate/(R)-2-methylmalate dehydratase small subunit: leuD.
3. (2R,3S)-3-Isopropylmalate => 4-Methyl-2-oxopentanoate. (2R,3S)-3-Isopropylmalate + NAD+ <=> (2S)-2-Isopropyl-3-oxosuccinate + NADH + H+ (R04426, EC 1.1.1.85). Catalysed by 3-isopropylmalate dehydrogenase: DVK44_25605. Then: 4-Methyl-2-oxopentanoate + CO2 <=> (2S)-2-Isopropyl-3-oxosuccinate (R01652). Non-enzymatic.

## Reaction sequence 11
1. D-Glucose 1-phosphate <=> dTDP-glucose. dTTP + D-Glucose 1-phosphate <=> Diphosphate + dTDP-glucose (R02328, EC 2.7.7.24). Catalysed by glucose-1-phosphate thymidylyltransferase: DVK44_09010.
2. dTDP-glucose <=> dTDP-4-oxo-6-deoxy-D-glucose. dTDP-glucose <=> dTDP-4-oxo-6-deoxy-D-glucose + H2O (R06513, EC 4.2.1.46). Catalysed by dTDP-glucose 4,6-dehydratase: rfbB (DVK44_09005), DVK44_34145.
3. dTDP-4-oxo-6-deoxy-D-glucose <=> dTDP-4-dehydro-beta-L-rhamnose (R06514, EC 5.1.3.13). Catalysed by dTDP-4-dehydrorhamnose 3,5-epimerase: rfbC (DVK44_08990).
4. dTDP-4-dehydro-beta-L-rhamnose <=> dTDP-L-rhamnose. dTDP-L-rhamnose + NADP+ <=> dTDP-4-dehydro-beta-L-rhamnose + NADPH + H+ (R02777, EC 1.1.1.133). Catalysed by dTDP-4-dehydrorhamnose reductase: rfbD (DVK44_09000).

## Reaction sequence 12
1. Dimethylallyl diphosphate + Isopentenyl diphosphate <=> Geranyl diphosphate. Dimethylallyl diphosphate + Isopentenyl diphosphate <=> Diphosphate + Geranyl diphosphate (R01658, EC 2.5.1.1). Catalysed by geranylgeranyl diphosphate synthase, type I: DVK44_09720, DVK44_10555, DVK44_17730, DVK44_19850, DVK44_23860, DVK44_30850.
2. Geranyl diphosphate + Isopentenyl diphosphate <=> trans,trans-Farnesyl diphosphate. Geranyl diphosphate + Isopentenyl diphosphate <=> Diphosphate + trans,trans-Farnesyl diphosphate (R02003, EC 2.5.1.10). Catalysed by geranylgeranyl diphosphate synthase, type I: DVK44_09720, DVK44_10555, DVK44_17730, DVK44_19850, DVK44_23860, DVK44_30850.
3. trans,trans-Farnesyl diphosphate + Isopentenyl diphosphate <=> Geranylgeranyl diphosphate. trans,trans-Farnesyl diphosphate + Isopentenyl diphosphate <=> Diphosphate + Geranylgeranyl diphosphate (R02061, EC 2.5.1.29). Catalysed by geranylgeranyl diphosphate synthase, type I: DVK44_09720, DVK44_10555, DVK44_17730, DVK44_19850, DVK44_23860, DVK44_30850.

## Reaction sequence 13 (genes listed for only part of it)
1. D-Glyceraldehyde 3-phosphate + Pyruvate <=> 1-Deoxy-D-xylulose 5-phosphate. Pyruvate + D-Glyceraldehyde 3-phosphate <=> 1-Deoxy-D-xylulose 5-phosphate + CO2 (R05636, EC 2.2.1.7). Catalysed by 1-deoxy-D-xylulose-5-phosphate synthase: DVK44_09730, dxs (DVK44_28370).
2. 1-Deoxy-D-xylulose 5-phosphate <=> 2-C-Methyl-D-erythritol 4-phosphate. Reaction R05688.
3. 2-C-Methyl-D-erythritol 4-phosphate <=> 4-(Cytidine 5'-diphospho)-2-C-methyl-D-erythritol. 2-C-Methyl-D-erythritol 4-phosphate + CTP <=> 4-(Cytidine 5'-diphospho)-2-C-methyl-D-erythritol + Diphosphate (R05633, EC 2.7.7.60). Catalysed by 2-C-methyl-D-erythritol 4-phosphate cytidylyltransferase: DVK44_18800.
4. 4-(Cytidine 5'-diphospho)-2-C-methyl-D-erythritol <=> 2-Phospho-4-(cytidine 5'-diphospho)-2-C-methyl-D-erythritol. 4-(Cytidine 5'-diphospho)-2-C-methyl-D-erythritol + ATP <=> 2-Phospho-4-(cytidine 5'-diphospho)-2-C-methyl-D-erythritol + ADP (R05634, EC 2.7.1.148). Catalysed by 4-diphosphocytidyl-2-C-methyl-D-erythritol kinase: DVK44_20760.
5. 2-Phospho-4-(cytidine 5'-diphospho)-2-C-methyl-D-erythritol <=> 2-C-Methyl-D-erythritol 2,4-cyclodiphosphate. 2-Phospho-4-(cytidine 5'-diphospho)-2-C-methyl-D-erythritol <=> 2-C-Methyl-D-erythritol 2,4-cyclodiphosphate + CMP (R05637, EC 4.6.1.12). Catalysed by 2-C-methyl-D-erythritol 2,4-cyclodiphosphate synthase: DVK44_18805.
6. 2-C-Methyl-D-erythritol 2,4-cyclodiphosphate <=> 1-Hydroxy-2-methyl-2-butenyl 4-diphosphate. 2-C-Methyl-D-erythritol 2,4-cyclodiphosphate + 2 Reduced ferredoxin <=> 1-Hydroxy-2-methyl-2-butenyl 4-diphosphate + H2O + 2 Oxidized ferredoxin (R08689, EC 1.17.7.1). Catalysed by (E)-4-hydroxy-3-methylbut-2-enyl-diphosphate synthase: DVK44_09725, DVK44_26210. Alternatively: 1-Hydroxy-2-methyl-2-butenyl 4-diphosphate + H2O + Oxidized flavodoxin <=> 2-C-Methyl-D-erythritol 2,4-cyclodiphosphate + Reduced flavodoxin (R10859, EC 1.17.7.3). Catalysed by (E)-4-hydroxy-3-methylbut-2-enyl-diphosphate synthase: DVK44_09725, DVK44_26210.
7. 1-Hydroxy-2-methyl-2-butenyl 4-diphosphate <=> Isopentenyl diphosphate. 1-Hydroxy-2-methyl-2-butenyl 4-diphosphate + 2 Reduced ferredoxin + 2 H+ <=> Isopentenyl diphosphate + 2 Oxidized ferredoxin + H2O (R05884, EC 1.17.7.4). Catalysed by 4-hydroxy-3-methylbut-2-en-1-yl diphosphate reductase: DVK44_09715, DVK44_09760, DVK44_23005.
8. Isopentenyl diphosphate <=> Dimethylallyl diphosphate. Reaction R01123 (DVK44_30785, DVK44_34360), as in step 7 of reaction sequence 6.

## Reaction sequence 14 (genes listed for only part of it)
1. L-Aspartate <=> 4-Phospho-L-aspartate. Reaction R00480 (DVK44_14270), as in step 1 of reaction sequence 7.
2. 4-Phospho-L-aspartate <=> L-Aspartate 4-semialdehyde. Reaction R02291 (DVK44_09285, DVK44_14265), as in step 2 of reaction sequence 7.
3. L-Aspartate 4-semialdehyde <=> (2S,4S)-4-Hydroxy-2,3,4,5-tetrahydrodipicolinate. L-Aspartate 4-semialdehyde + Pyruvate <=> (2S,4S)-4-Hydroxy-2,3,4,5-tetrahydrodipicolinate + H2O (R10147, EC 4.3.3.7). Catalysed by 4-hydroxy-tetrahydrodipicolinate synthase: DVK44_00280, dapA (DVK44_05485), dapA (DVK44_26425), DVK44_32040.
4. (2S,4S)-4-Hydroxy-2,3,4,5-tetrahydrodipicolinate <=> 2,3,4,5-Tetrahydrodipicolinate. 2,3,4,5-Tetrahydrodipicolinate + NAD+ + H2O <=> (2S,4S)-4-Hydroxy-2,3,4,5-tetrahydrodipicolinate + NADH + H+ (R04198, EC 1.17.1.8). Catalysed by 4-hydroxy-tetrahydrodipicolinate reductase: DVK44_26400. Alternatively: 2,3,4,5-Tetrahydrodipicolinate + NADP+ + H2O <=> (2S,4S)-4-Hydroxy-2,3,4,5-tetrahydrodipicolinate + NADPH + H+ (R04199, EC 1.17.1.8). Catalysed by 4-hydroxy-tetrahydrodipicolinate reductase: DVK44_26400.
5. 2,3,4,5-Tetrahydrodipicolinate <=> LL-2,6-Diaminoheptanedioate. Reaction R07613.
6. LL-2,6-Diaminoheptanedioate <=> meso-2,6-Diaminoheptanedioate (R02735, EC 5.1.1.7). Catalysed by diaminopimelate epimerase: DVK44_26640.
7. meso-2,6-Diaminoheptanedioate <=> L-Lysine. meso-2,6-Diaminoheptanedioate <=> L-Lysine + CO2 (R00451, EC 4.1.1.20). Catalysed by diaminopimelate decarboxylase: DVK44_11500, lysA (DVK44_24405).

## Reaction sequence 15 (genes listed for only part of it)
1. Phosphoenolpyruvate + D-Erythrose 4-phosphate <=> 2-Dehydro-3-deoxy-D-arabino-heptonate 7-phosphate. Phosphoenolpyruvate + D-Erythrose 4-phosphate + H2O <=> 2-Dehydro-3-deoxy-D-arabino-heptonate 7-phosphate + Orthophosphate (R01826, EC 2.5.1.54). Catalysed by 3-deoxy-7-phosphoheptulonate synthase: DVK44_06525, DVK44_32305.
2. 2-Dehydro-3-deoxy-D-arabino-heptonate 7-phosphate <=> 3-Dehydroquinate. 2-Dehydro-3-deoxy-D-arabino-heptonate 7-phosphate <=> 3-Dehydroquinate + Orthophosphate (R03083, EC 4.2.3.4). Catalysed by 3-dehydroquinate synthase: DVK44_03305.
3. 3-Dehydroquinate <=> 3-Dehydroshikimate. 3-Dehydroquinate <=> 3-Dehydroshikimate + H2O (R03084, EC 4.2.1.10). Catalysed by 3-dehydroquinate dehydratase II: aroQ (DVK44_19065).
4. 3-Dehydroshikimate <=> Shikimate. Reaction R02413.
5. Shikimate <=> Shikimate 3-phosphate. ATP + Shikimate <=> ADP + Shikimate 3-phosphate (R02412, EC 2.7.1.71). Catalysed by shikimate kinase: DVK44_03310.
6. Shikimate 3-phosphate <=> 5-O-(1-Carboxyvinyl)-3-phosphoshikimate. Phosphoenolpyruvate + Shikimate 3-phosphate <=> Orthophosphate + 5-O-(1-Carboxyvinyl)-3-phosphoshikimate (R03460, EC 2.5.1.19). Catalysed by 3-phosphoshikimate 1-carboxyvinyltransferase: aroA (DVK44_17990), aroA (DVK44_23630), aroA (DVK44_27500).
7. 5-O-(1-Carboxyvinyl)-3-phosphoshikimate <=> Chorismate. 5-O-(1-Carboxyvinyl)-3-phosphoshikimate <=> Chorismate + Orthophosphate (R01714, EC 4.2.3.5). Catalysed by chorismate synthase: aroC (DVK44_03315).

## Reaction sequence 16
1. Chorismate <=> Anthranilate. Chorismate + Ammonia <=> Anthranilate + Pyruvate + H2O (R00985, EC 4.1.3.27). Catalysed by anthranilate synthase component I: DVK44_06135. Alternatively: Chorismate + L-Glutamine <=> Anthranilate + Pyruvate + L-Glutamate (R00986, EC 4.1.3.27). Catalysed by anthranilate synthase component I: DVK44_06135.
2. Anthranilate <=> N-(5-Phospho-D-ribosyl)anthranilate. N-(5-Phospho-D-ribosyl)anthranilate + Diphosphate <=> Anthranilate + 5-Phospho-alpha-D-ribose 1-diphosphate (R01073, EC 2.4.2.18). Catalysed by anthranilate phosphoribosyltransferase: trpD (DVK44_06645).
3. N-(5-Phospho-D-ribosyl)anthranilate <=> 1-(2-Carboxyphenylamino)-1-deoxy-D-ribulose 5-phosphate (R03509, EC 5.3.1.24). Catalysed by phosphoribosyl isomerase A: DVK44_06165.
4. 1-(2-Carboxyphenylamino)-1-deoxy-D-ribulose 5-phosphate <=> Indoleglycerol phosphate. 1-(2-Carboxyphenylamino)-1-deoxy-D-ribulose 5-phosphate <=> Indoleglycerol phosphate + CO2 + H2O (R03508, EC 4.1.1.48). Catalysed by indole-3-glycerol phosphate synthase: DVK44_06110.
5. Indoleglycerol phosphate <=> L-Tryptophan. L-Serine + Indoleglycerol phosphate <=> L-Tryptophan + D-Glyceraldehyde 3-phosphate + H2O (R02722, EC 4.2.1.20). Catalysed by tryptophan synthase alpha chain: DVK44_06095; tryptophan synthase beta chain: trpB (DVK44_06100).

## Reaction sequence 17 (genes listed for only part of it)
1. Acetyl-CoA + Oxaloacetate <=> Citrate. Citrate + CoA <=> Acetyl-CoA + H2O + Oxaloacetate (R00351, EC 2.3.3.1). Catalysed by citrate synthase: DVK44_09870, DVK44_19760, DVK44_26820, DVK44_26825.
2. Citrate <=> cis-Aconitate. Citrate <=> cis-Aconitate + H2O (R01325, EC 4.2.1.3). Catalysed by aconitate hydratase: acnA (DVK44_28315).
3. cis-Aconitate <=> Isocitrate. Isocitrate <=> cis-Aconitate + H2O (R01900, EC 4.2.1.3). Catalysed by aconitate hydratase: acnA.
4. Isocitrate <=> Glyoxylate. Reaction R00479.
5. Acetyl-CoA + Glyoxylate <=> (S)-Malate. (S)-Malate + CoA <=> Acetyl-CoA + H2O + Glyoxylate (R00472, EC 2.3.3.9). Catalysed by malate synthase: DVK44_29165.
6. (S)-Malate <=> Oxaloacetate. (S)-Malate + NAD+ <=> Oxaloacetate + NADH + H+ (R00342, EC 1.1.1.37). Catalysed by malate dehydrogenase: DVK44_21545.

## Reaction sequence 18
1. L-Valine <=> 3-Methyl-2-oxobutanoic acid. Reaction R01214 (DVK44_03530, DVK44_25610), as in step 5 of reaction sequence 1.
2. 3-Methyl-2-oxobutanoic acid <=> 2-Dehydropantoate. 5,10-Methylenetetrahydrofolate + 3-Methyl-2-oxobutanoic acid + H2O <=> Tetrahydrofolate + 2-Dehydropantoate (R01226, EC 2.1.2.11). Catalysed by 3-methyl-2-oxobutanoate hydroxymethyltransferase: panB (DVK44_07155).
3. 2-Dehydropantoate <=> (R)-Pantoate. (R)-Pantoate + NADP+ <=> 2-Dehydropantoate + NADPH + H+ (R02472, EC 1.1.1.169). Catalysed by 2-dehydropantoate 2-reductase: DVK44_01280, DVK44_28670.
4. New starting compound: L-Aspartate <=> beta-Alanine. L-Aspartate <=> beta-Alanine + CO2 (R00489, EC 4.1.1.15). Catalysed by glutamate decarboxylase: DVK44_13420.
5. (R)-Pantoate + beta-Alanine <=> Pantothenate. ATP + (R)-Pantoate + beta-Alanine <=> AMP + Diphosphate + Pantothenate (R02473, EC 6.3.2.1). Catalysed by pantoate--beta-alanine ligase: DVK44_13255.

## Reaction sequence 19 (genes listed for only part of it)
1. D-Glucose 1-phosphate <=> ADP-glucose. Reaction R00948.
2. ADP-glucose <=> Amylose. Reaction R02421.
3. Amylose <=> Starch (R02110, EC 2.4.1.18). Catalysed by 1,4-alpha-glucan branching enzyme: glgB (DVK44_25045).
4. Starch <=> Maltodextrin. Starch + n H2O <=> (n+1) Maltodextrin (R11261, EC 3.2.1.68). Catalysed by isoamylase: glgX (DVK44_25135), glgX (DVK44_28635).
5. Maltodextrin <=> 1-alpha-D-[(1->4)-alpha-D-Glucosyl](n-1)-alpha-D-glucopyranoside (R01824, EC 5.4.99.15). Catalysed by (1->4)-alpha-D-glucan 1-alpha-D-glucosylmutase: treY (DVK44_28625).
6. 1-alpha-D-[(1->4)-alpha-D-Glucosyl](n-1)-alpha-D-glucopyranoside <=> alpha,alpha-Trehalose. 1-alpha-D-[(1->4)-alpha-D-Glucosyl](n-1)-alpha-D-glucopyranoside + H2O <=> alpha,alpha-Trehalose + Maltodextrin (R11256, EC 3.2.1.141). Catalysed by maltooligosyltrehalose trehalohydrolase: treZ (DVK44_28610).

## Reaction sequence 20
1. Chorismate <=> Prephenate (R01715, EC 5.4.99.5). Catalysed by chorismate mutase: DVK44_05975; chorismate mutase: DVK44_21380; chorismate mutase: aroH (DVK44_04835).
2. Prephenate <=> Phenylpyruvate. Prephenate <=> Phenylpyruvate + H2O + CO2 (R01373, EC 4.2.1.51). Catalysed by prephenate dehydratase: DVK44_15210.
3. Phenylpyruvate <=> L-Phenylalanine. L-Phenylalanine + 2-Oxoglutarate <=> Phenylpyruvate + L-Glutamate (R00694, EC 2.6.1.1, 2.6.1.9). Catalysed by aspartate aminotransferase: DVK44_09670, DVK44_12170, DVK44_27570; histidinol-phosphate aminotransferase: DVK44_05305, DVK44_06180, hisC.

## Reaction sequence 21 (genes listed for only part of it)
1. L-Glutamate + L-Cysteine => gamma-L-Glutamyl-L-cysteine. ATP + L-Glutamate + L-Cysteine <=> ADP + Orthophosphate + gamma-L-Glutamyl-L-cysteine (R00894, EC 6.3.2.2). Catalysed by glutamate---cysteine ligase: egtA (DVK44_31785).
2. New starting compound: L-Histidine => Hercynine. L-Histidine + 3 S-Adenosyl-L-methionine + H+ <=> Hercynine + 3 S-Adenosyl-L-homocysteine (R01169, EC 2.1.1.44). Catalysed by L-histidine Nalpha-methyltransferase: egtD (DVK44_31770).
3. gamma-L-Glutamyl-L-cysteine + Hercynine => gamma-L-Glutamyl-S-(hercyn-2-yl)-L-cysteine S-oxide. Hercynine + gamma-L-Glutamyl-L-cysteine + Oxygen <=> gamma-L-Glutamyl-S-(hercyn-2-yl)-L-cysteine S-oxide + H2O (R11013, EC 1.14.99.50). Catalysed by gamma-glutamyl hercynylcysteine S-oxide synthase: DVK44_31780.
4. gamma-L-Glutamyl-S-(hercyn-2-yl)-L-cysteine S-oxide => S-(Hercyn-2-yl)-L-cysteine S-oxide. gamma-L-Glutamyl-S-(hercyn-2-yl)-L-cysteine S-oxide + H2O <=> S-(Hercyn-2-yl)-L-cysteine S-oxide + L-Glutamate (R11021, EC 3.5.1.118). Catalysed by gamma-glutamyl hercynylcysteine S-oxide hydrolase: egtC (DVK44_31775).
5. S-(Hercyn-2-yl)-L-cysteine S-oxide => Ergothioneine. Reaction R11023.

## Reaction sequence 22 (genes listed for only part of it)
1. dTDP-4-oxo-6-deoxy-D-glucose <=> dTDP-3,4-dioxo-2,6-dideoxy-D-glucose. dTDP-4-oxo-6-deoxy-D-glucose <=> dTDP-3,4-dioxo-2,6-dideoxy-D-glucose + H2O (R05518, EC 4.2.1.159). Catalysed by dTDP-4-dehydro-6-deoxy-alpha-D-glucopyranose 2,3-dehydratase: DVK44_01735.
2. dTDP-3,4-dioxo-2,6-dideoxy-D-glucose <=> dTDP-3-oxo-2,6-dideoxy-D-glucose. Reaction R08927.

This pathway is Biosynthesis of secondary metabolites - Streptomyces paludis.
KEGG pathway spad01110
Class: Pathway map
